Pathway: Monobactam biosynthesis - Acidovorax carolinensis NA3
KEGG pathway acin00261
Organism: Acidovorax carolinensis NA3 (Prokaryotes > Bacteria > Betaproteobacteria > Acidovorax)
The steps and any description are KEGG's general ones. This genome's genes are matched to them by orthology.
Class: Metabolism > Biosynthesis of other secondary metabolites

Monobactams are beta-lactam antibiotics containing a monocyclic beta-lactam nucleus, which is structurally different from penicillin and cephalosporin core structures with another fused ring. This diagram shows biosynthesis of nocardicin A, a naturally occurring monobactam, via the pentapeptide formed by condensation of L-4-hydroxyphenylglycine (L-pHPG), L-arginine and L-serine. Other naturally occurring monobactams are also shown but the biosynthetic pathway is not yet fully characterized. Sulfazecin and other 3-aminomonobactamic acid derivatives are derived from serine or threonine, and tabtoxinine-beta-lactam is a phytotoxin. Aztreonam, a synthetic monobactam originally isolated as SQ 26,180 from Chromobacterium violaceum, is the first clinically used monobactam.

## Reactions
- L-Aspartate => 4-Phospho-L-aspartate. ATP + L-Aspartate <=> ADP + 4-Phospho-L-aspartate (R00480, EC 2.7.2.4). Catalysed by aspartate kinase: CBP34_06425.
- Sulfate => Adenylyl sulfate. ATP + Sulfate <=> Diphosphate + Adenylyl sulfate (R00529, EC 2.7.7.4). Catalysed by sulfate adenylyltransferase subunit 1: CBP34_08585; sulfate adenylyltransferase subunit 2: CBP34_08590.
- Pyruvate + L-Aspartate 4-semialdehyde => (2S,4S)-4-Hydroxy-2,3,4,5-tetrahydrodipicolinate. L-Aspartate 4-semialdehyde + Pyruvate <=> (2S,4S)-4-Hydroxy-2,3,4,5-tetrahydrodipicolinate + H2O (R10147, EC 4.3.3.7). Catalysed by 4-hydroxy-tetrahydrodipicolinate synthase: CBP34_13595.
- (2S,4S)-4-Hydroxy-2,3,4,5-tetrahydrodipicolinate => 2,3,4,5-Tetrahydrodipicolinate. 2,3,4,5-Tetrahydrodipicolinate + NAD+ + H2O <=> (2S,4S)-4-Hydroxy-2,3,4,5-tetrahydrodipicolinate + NADH + H+ (R04198, EC 1.17.1.8). Catalysed by 4-hydroxy-tetrahydrodipicolinate reductase: CBP34_18245.
- (2S,4S)-4-Hydroxy-2,3,4,5-tetrahydrodipicolinate => 2,3,4,5-Tetrahydrodipicolinate. 2,3,4,5-Tetrahydrodipicolinate + NADP+ + H2O <=> (2S,4S)-4-Hydroxy-2,3,4,5-tetrahydrodipicolinate + NADPH + H+ (R04199, EC 1.17.1.8). Catalysed by 4-hydroxy-tetrahydrodipicolinate reductase: CBP34_18245.
- (S)-4-Hydroxymandelate => 4-Hydroxyphenylglyoxylate. (S)-4-Hydroxymandelate + Oxygen <=> 4-Hydroxyphenylglyoxylate + Hydrogen peroxide (R06633, EC 1.1.3.46). Catalysed by 4-hydroxymandelate oxidase: CBP34_10980.

## Other genes on the map
- CBP34_14225: aspartate-semialdehyde dehydrogenase [K00133; EC 1.2.1.11]
